One subsystem of NT5045 (franciscozorrilla/melanie_screen_GEMs), a genome-scale metabolic model of an organism or community that the file does not name: 3 reactions and 1 gene.
The model file names no subsystems; reactions are grouped by the subsystem or pathway that their identifiers have in BiGG, VMH, KEGG or MetaCyc, so a group may be only a fragment of its pathway.

1. D Fructose 1 phosphate D glyceraldehyde 3 phosphate lyase, EC 4.1.2.13
   D-Fructose 1-phosphate ⇌ Dihydroxyacetone phosphate + D-Glyceraldehyde  (cytosol)
   Genes: NZ_NNSR01000049_1_10

2. Mannose 1 phosphate guanylyltransferase, EC 2.7.7.13
   GTP + H+ + D-Mannose 1-phosphate → GDP-D-mannose + Diphosphate  (cytosol)

3. L-rhamnose transport via proton symport
   H+ [extracellular space] + L-Rhamnose [extracellular space] → H+ [cytosol] + L-Rhamnose [cytosol]

Subsystem: Fructose and mannose metabolism